# Nucleotide excision repair - Bordetella bronchiseptica 253
KEGG pathway bbh03420
Organism: Bordetella bronchiseptica 253 (Prokaryotes > Bacteria > Betaproteobacteria > Bordetella)
The steps and any description are KEGG's general ones. This genome's genes are matched to them by orthology.
Class: Genetic Information Processing > Replication and repair

Nucleotide excision repair (NER) is a mechanism to recognize and repair bulky DNA damage caused by compounds, environmental carcinogens, and exposure to UV-light. In humans hereditary defects in the NER pathway are linked to at least three diseases: xeroderma pigmentosum (XP), Cockayne syndrome (CS), and trichothiodystrophy (TTD). The repair of damaged DNA involves at least 30 polypeptides within two different sub-pathways of NER known as transcription-coupled repair (TCR-NER) and global genome repair (GGR-NER). TCR refers to the expedited repair of lesions located in the actively transcribed strand of genes by RNA polymerase II (RNAP II). In GGR-NER the first step of damage recognition involves XPC-hHR23B complex together with XPE complex (in prokaryotes, uvrAB complex). The following steps of GGR-NER and TCR-NER are similar.

Genes:
mfd (BN112_4597): transcription-repair coupling factor [K03723; EC 5.6.2.4]
uvrA (BN112_3337): excinuclease ABC subunit A [K03701]
uvrA2 (BN112_4371): putative excinuclease ABC subunit [K03701]
uvrB (BN112_0101): excinuclease ABC subunit B [K03702]
uvrC (BN112_1146): putative excinuclease ABC subunit C [K03703]
BN112_1705: probable ATP-dependent DNA helicase [K03657; EC 5.6.2.4]
uvrD (BN112_1339): DNA helicase II [K03657; EC 5.6.2.4]
polA (BN112_1041): DNA polymerase I [K02335; EC 2.7.7.7]
ligA (BN112_4611): DNA ligase [K01972; EC 6.5.1.2]
